Leptolyngbya_sp.O-77 (paromita98/RECONSTRUCTION-OF-GENOME-SCALE-METABOLIC-MODEL): PWY-8017-2
Organism: an organism or community that the file does not name
12 reactions and 2 genes.

1. L-Tryptophan:2-oxoglutarate aminotransferase (rxn00483_c0), EC 2.6.1.1, 2.6.1.57, 2.6.1.27
   2-Oxoglutarate + L-Tryptophan <=> L-Glutamate + Indolepyruvate  (cytosol)
   Genes: NZ_AP017367_1_1030362_1029211

2. 5-Hydroxy-L-tryptophan:2-oxoglutarate aminotransferase (rxn01947_c0), EC 2.6.1.1, 2.6.1.57, 2.6.1.27
   2-Oxoglutarate + 5-Hydroxy-L-tryptophan <=> L-Glutamate + 5-Hydroxyindolepyruvate  (cytosol)
   Genes: NZ_AP017367_1_1030362_1029211

3. Indolelactate:NAD+ oxidoreductase (rxn01447_c0), EC 1.1.1.110, 1.1.1.222
   NAD + Indolelactate <=> H+ + NADH + Indolepyruvate  (cytosol)
   Genes: NZ_AP017367_1_1504691_1503699

4. Phenyllactate:NAD+ oxidoreductase (rxn00997_c0), EC 1.1.1.110, 1.1.1.222
   NAD + PLCT <=> H+ + NADH + Phenylpyruvate  (cytosol)
   Genes: NZ_AP017367_1_1504691_1503699

5. Phenyllactate:NADP+ oxidoreductase (rxn00998_c0), EC 1.1.1.110, 1.1.1.222
   NADP + PLCT <=> H+ + NADPH + Phenylpyruvate  (cytosol)
   Genes: NZ_AP017367_1_1504691_1503699

6. 4-hydroxyphenyllactate:NAD+ oxidoreductase (rxn02392_c0), EC 1.1.1.110, 1.1.1.222
   NAD + HPL <=> H+ + NADH + p-hydroxyphenylpyruvate  (cytosol)
   Genes: NZ_AP017367_1_1504691_1503699

7. (R)-3-(4-hydroxyphenyl)lactate:NAD+ 2-oxidoreductase (rxn02393_c0), EC 1.1.1.110, 1.1.1.222
   NAD + (R)-3-(4-Hydroxyphenyl)lactate <=> H+ + NADH + p-hydroxyphenylpyruvate  (cytosol)
   Genes: NZ_AP017367_1_1504691_1503699

8. 4-Hydroxyphenyllactate:NADP+ oxidoreductase (rxn02394_c0), EC 1.1.1.110, 1.1.1.222
   NADP + HPL <=> H+ + NADPH + p-hydroxyphenylpyruvate  (cytosol)
   Genes: NZ_AP017367_1_1504691_1503699

9. (R)-3-(4-hydroxyphenyl)lactate:NADP+ 2-oxidoreductase (rxn02395_c0), EC 1.1.1.110, 1.1.1.222
   NADP + (R)-3-(4-Hydroxyphenyl)lactate <=> H+ + NADPH + p-hydroxyphenylpyruvate  (cytosol)
   Genes: NZ_AP017367_1_1504691_1503699

10. (E)-cinnamoyl-CoA:(R)-phenyllactate CoA-transferase (rxn07603_c0), EC 2.8.3.17
   H+ + PLCT + Cinnamoyl-CoA => (E)-Cinnamate + (R)-Phenyllactyl-CoA  (cytosol)

11. 3-(aryl)acryloyl-CoA:(R)-3-(aryl)lactate CoA-transferase (rxn43343_c0), EC 2.8.3.17
   Indolelactate + (E)-3-(indol-3-yl)acryloyl-CoA <=> (R)-3-(indol-3-yl)lactoyl-CoA + (2E)-3-(1H-indol-3-yl)prop-2-enoate  (cytosol)

12. 3-(aryl)acryloyl-CoA:(R)-3-(aryl)lactate CoA-transferase (rxn46948_c0), EC 2.8.3.17
   (R)-3-(4-Hydroxyphenyl)lactate + 4-Coumaroyl-CoA <=> 4-Coumarate + (2R)-2-hydroxy-3-(4-hydroxyphenyl)propanoyl-CoA  (cytosol)

Genes: NZ_AP017367_1_1030362_1029211, NZ_AP017367_1_1504691_1503699